Transport Nuclear in Saccharomyces cerevisiae S288C
Subsystem of iMM904_NADcorrected_1127_FTHFLm_Rintala_Aerobic (tlawrence3/Tasmanian-Devil), a genome-scale metabolic model of Saccharomyces cerevisiae S288C. It holds 5 reactions.

- CO2 [nucleus] <=> CO2 [cytoplasm]. CO2 nuclear transport via diffusion, no gene assigned.
- H2O [nucleus] <=> H2O [cytoplasm]. H2O transport nuclear, no gene assigned.
- Bicarbonate [cytoplasm] <=> Bicarbonate [nucleus]. bicarbonate nuclear transport via diffusion, no gene assigned.
- L_Aspartate [cytoplasm] + H [cytoplasm] <=> L_Aspartate [nucleus] + H [nucleus]. aspartate nuclear transport via proton symport, no gene assigned.
- L_Aspartate [nucleus] <=> L_Aspartate [cytoplasm]. L aspartate nuclear transport via diffusion, no gene assigned.